# Dioxin degradation - Mycolicibacterium gilvum Spyr1
KEGG pathway msp00621
Organism: Mycolicibacterium gilvum Spyr1 (Prokaryotes > Bacteria > Actinomycetota > Mycolicibacterium)
Genes are placed on KEGG's reference pathway by orthology. The organism may not use every step.
Class: Metabolism > Xenobiotics biodegradation and metabolism

[Reactions]
* 2-Hydroxy-2,4-pentadienoate => 4-Hydroxy-2-oxopentanoate. 2-Hydroxy-2,4-pentadienoate + H2O <=> 4-Hydroxy-2-oxopentanoate (R02601, EC 4.2.1.80). Catalysed by 2-keto-4-pentenoate hydratase: Mspyr1_09040.
* 4-Hydroxy-2-oxopentanoate => Pyruvate + Acetaldehyde. Acetaldehyde + Pyruvate <=> 4-Hydroxy-2-oxopentanoate (R00750, EC 4.1.3.39). Catalysed by 4-hydroxy 2-oxovalerate aldolase: Mspyr1_09060.
* Acetaldehyde => Acetyl-CoA. Acetaldehyde + CoA + NAD+ <=> Acetyl-CoA + NADH + H+ (R00228, EC 1.2.1.10). Catalysed by acetaldehyde dehydrogenase: Mspyr1_09050.
